Pathway: Microbial metabolism in diverse environments - Chloracidobacterium validum (part 2 of 2)
KEGG pathway cvl01120
Organism: Chloracidobacterium validum (Prokaryotes > Bacteria > Acidobacteriota > Chloracidobacterium)
The steps and any description are KEGG's general ones. This genome's genes are matched to them by orthology.

Further reactions:
- Oxaloacetate <=> Phosphoenolpyruvate. GTP + Oxaloacetate <=> GDP + Phosphoenolpyruvate + CO2 (R00431, EC 4.1.1.32). Catalysed by phosphoenolpyruvate carboxykinase (GTP): J8C06_06305.
- Oxaloacetate <=> Phosphoenolpyruvate. ITP + Oxaloacetate <=> IDP + Phosphoenolpyruvate + CO2 (R00726, EC 4.1.1.32). Catalysed by phosphoenolpyruvate carboxykinase (GTP): J8C06_06305.
- L-Glutamate <=> L-Glutamine. 2 L-Glutamate + 2 Oxidized ferredoxin <=> L-Glutamine + 2-Oxoglutarate + 2 Reduced ferredoxin + 2 H+ (R00021, EC 1.4.7.1). Catalysed by glutamate synthase (ferredoxin): gltB (J8C06_04680).
- L-Glutamate <=> 2-Oxoglutarate. L-Glutamate + NAD+ + H2O <=> 2-Oxoglutarate + Ammonia + NADH + H+ (R00243, EC 1.4.1.3). Catalysed by glutamate dehydrogenase (NAD(P)+): J8C06_10300, J8C06_14985.
- 2-Oxoglutarate <=> Succinyl-CoA. 2-Oxoglutarate + CoA + NAD+ <=> Succinyl-CoA + CO2 + NADH + H+ (R08549, EC 1.2.1.105). Catalysed by dihydrolipoyl dehydrogenase: lpdA.
- 4-Aminobutanoate <=> Succinate semialdehyde. 4-Aminobutanoate + 2-Oxoglutarate <=> Succinate semialdehyde + L-Glutamate (R01648, EC 2.6.1.19). Catalysed by 4-aminobutyrate aminotransferase: J8C06_01910.
- L-Glutamate <=> L-Glutamyl-tRNA(Glu). tRNA(Glu) + L-Glutamate + ATP <=> L-Glutamyl-tRNA(Glu) + Diphosphate + AMP (R05578, EC 6.1.1.17). Catalysed by glutamyl-tRNA synthetase: J8C06_03980.
- L-Glutamyl-tRNA(Glu) <=> (S)-4-Amino-5-oxopentanoate. L-Glutamyl-tRNA(Glu) + NADPH + H+ <=> (S)-4-Amino-5-oxopentanoate + tRNA(Glu) + NADP+ (R04109, EC 1.2.1.70). Catalysed by glutamyl-tRNA reductase: J8C06_03210, J8C06_12175.
- (S)-4-Amino-5-oxopentanoate <=> 5-Aminolevulinate. 5-Aminolevulinate <=> (S)-4-Amino-5-oxopentanoate (R02272, EC 5.4.3.8). Catalysed by glutamate-1-semialdehyde 2,1-aminomutase: hemL (J8C06_05940).
- 5-Aminolevulinate <=> Porphobilinogen. 2 5-Aminolevulinate <=> Porphobilinogen + 2 H2O (R00036, EC 4.2.1.24). Catalysed by porphobilinogen synthase: hemB (J8C06_10390).
- Porphobilinogen <=> Hydroxymethylbilane. 4 Porphobilinogen + H2O <=> Hydroxymethylbilane + 4 Ammonia (R00084, EC 2.5.1.61). Catalysed by hydroxymethylbilane synthase: hemC (J8C06_00755).
- Hydroxymethylbilane <=> Uroporphyrinogen III. Hydroxymethylbilane <=> Uroporphyrinogen III + H2O (R03165, EC 4.2.1.75). Catalysed by uroporphyrinogen III methyltransferase / synthase: J8C06_05305.
- Uroporphyrinogen III <=> Precorrin 2. 2 S-Adenosyl-L-methionine + Uroporphyrinogen III <=> 2 S-Adenosyl-L-homocysteine + Precorrin 2 (R03194, EC 2.1.1.107). Catalysed by uroporphyrinogen III methyltransferase / synthase: J8C06_05305.
- Isocitrate <=> 2-Oxoglutarate. Isocitrate + NAD+ <=> 2-Oxoglutarate + CO2 + NADH + H+ (R00709, EC 1.1.1.41). Catalysed by isocitrate dehydrogenase (NAD+): J8C06_12340.
- 3-Phospho-D-glycerate <=> 3-Phosphonooxypyruvate. 3-Phospho-D-glycerate + NAD+ <=> 3-Phosphonooxypyruvate + NADH + H+ (R01513, EC 1.1.1.95). Catalysed by D-3-phosphoglycerate dehydrogenase / 2-oxoglutarate reductase: J8C06_05875.
- D-Fructose 6-phosphate <=> D-Fructose 1,6-bisphosphate. Diphosphate + D-Fructose 6-phosphate <=> Orthophosphate + D-Fructose 1,6-bisphosphate (R00764, EC 2.7.1.90). Catalysed by ATP-dependent phosphofructokinase / diphosphate-dependent phosphofructokinase: J8C06_02370.
- D-Ribose 5-phosphate <=> 5-Phospho-alpha-D-ribose 1-diphosphate. ATP + D-Ribose 5-phosphate <=> AMP + 5-Phospho-alpha-D-ribose 1-diphosphate (R01049, EC 2.7.6.1). Catalysed by ribose-phosphate pyrophosphokinase: J8C06_06575.
- L-Serine <=> O-Acetyl-L-serine. L-Serine + Acetyl-CoA <=> O-Acetyl-L-serine + CoA (R00586, EC 2.3.1.30). Catalysed by serine O-acetyltransferase: J8C06_10160.
- Hydrogen sulfide + O-Acetyl-L-serine <=> Acetate + L-Cysteine. O-Acetyl-L-serine + Hydrogen sulfide <=> L-Cysteine + Acetate (R00897, EC 2.5.1.47). Catalysed by cysteine synthase: J8C06_03985.
- L-Serine <=> 5,10-Methylenetetrahydromethanopterin. L-Serine + 5,6,7,8-Tetrahydromethanopterin <=> 5,10-Methylenetetrahydromethanopterin + Glycine + H2O (R09099, EC 2.1.2.1). Catalysed by glycine hydroxymethyltransferase: J8C06_05205.
- 2-Phospho-D-glycerate <=> 3-Phospho-D-glycerate (R01518, EC 5.4.2.11). Catalysed by 2,3-bisphosphoglycerate-dependent phosphoglycerate mutase: J8C06_10010.
- alpha-D-Glucose 6-phosphate <=> beta-D-Fructose 6-phosphate (R02740, EC 5.3.1.9). Catalysed by transaldolase / glucose-6-phosphate isomerase: J8C06_05270.
- Homogentisate <=> 4-Maleylacetoacetate. Homogentisate + Oxygen <=> 4-Maleylacetoacetate (R02519, EC 1.13.11.5). Catalysed by homogentisate 1,2-dioxygenase: J8C06_01150.
- 4-Hydroxybenzoate <=> Phenol. 4-Hydroxybenzoate <=> Phenol + CO2 (R01238, EC 4.1.1.61). Catalysed by flavin prenyltransferase: J8C06_07080.
- D-Gluconic acid <=> 6-Phospho-D-gluconate. ATP + D-Gluconic acid <=> ADP + 6-Phospho-D-gluconate (R01737, EC 2.7.1.12). Catalysed by gluconokinase: J8C06_05595.
- 2-Dehydro-3-deoxy-D-gluconate <=> (4S)-4,6-Dihydroxy-2,5-dioxohexanoate. 2-Dehydro-3-deoxy-D-gluconate + NAD+ <=> (4S)-4,6-Dihydroxy-2,5-dioxohexanoate + NADH + H+ (R01542, EC 1.1.1.127). Catalysed by 2-dehydro-3-deoxy-D-gluconate 5-dehydrogenase: J8C06_12950.
- 3-Hydroxypimeloyl-CoA <=> 3-Oxopimeloyl-CoA. 3-Hydroxypimeloyl-CoA + NAD+ <=> 3-Oxopimeloyl-CoA + NADH + H+ (R05305, EC 1.1.1.35). Catalysed by 3-hydroxyacyl-CoA dehydrogenase / enoyl-CoA hydratase / 3-hydroxybutyryl-CoA epimerase: J8C06_14640; 3-hydroxyacyl-CoA dehydrogenase: J8C06_03450.
- 3-Oxopimeloyl-CoA <=> Glutaryl-CoA. 3-Oxopimeloyl-CoA + CoA <=> Glutaryl-CoA + Acetyl-CoA (R05586, EC 2.3.1.16). Catalysed by acetyl-CoA acyltransferase: J8C06_03440.
- Ammonia <=> L-Glutamine. ATP + L-Glutamate + Ammonia <=> ADP + Orthophosphate + L-Glutamine (R00253, EC 6.3.1.2). Catalysed by glutamine synthetase: glnA (J8C06_09765).
- Acrylic acid <=> Acrylamide. Acrylic acid + Ammonia <=> Acrylamide + H2O (R05551, EC 3.5.1.4). Catalysed by amidase: J8C06_06045.
- 3'-Phosphoadenylyl sulfate <=> Adenylyl sulfate. 3'-Phosphoadenylyl sulfate + H2O <=> Adenylyl sulfate + Orthophosphate (R00508, EC 3.1.3.7). Catalysed by 3'(2'), 5'-bisphosphate nucleotidase: J8C06_05195; bifunctional oligoribonuclease and PAP phosphatase NrnA: J8C06_06370.
- O-Succinyl-L-homoserine + Hydrogen sulfide <=> L-Homocysteine + Succinate (R01288, EC 2.5.1.48). Catalysed by cystathionine gamma-synthase: J8C06_00060.
- D-Glucose 1-phosphate <=> UDP-glucose. UTP + D-Glucose 1-phosphate <=> Diphosphate + UDP-glucose (R00289, EC 2.7.7.9). Catalysed by UTP--glucose-1-phosphate uridylyltransferase: galU (J8C06_05970).
- UDP-glucose <=> UDP-glucuronate. UDP-glucose + H2O + 2 NAD+ <=> UDP-glucuronate + 2 NADH + 2 H+ (R00286, EC 1.1.1.22). Catalysed by UDPglucose 6-dehydrogenase: J8C06_07210.
- Ethanol <=> Acetaldehyde. Ethanol + NAD+ <=> Acetaldehyde + NADH + H+ (R00754, EC 1.1.1.1). Catalysed by alcohol dehydrogenase, propanol-preferring: adhP (J8C06_06600).
- D-Fructose 1-phosphate <=> Glycerone phosphate. D-Fructose 1-phosphate <=> Glycerone phosphate + D-Glyceraldehyde (R02568, EC 4.1.2.13). Catalysed by fructose-bisphosphate aldolase, class I: J8C06_07180.
- beta-D-Glucose <=> D-Glucono-1,5-lactone. beta-D-Glucose + NAD+ <=> D-Glucono-1,5-lactone + NADH + H+ (R01520, EC 1.1.1.47). Catalysed by glucose 1-dehydrogenase: J8C06_12525.
- beta-D-Glucose <=> D-Glucono-1,5-lactone. beta-D-Glucose + NADP+ <=> D-Glucono-1,5-lactone + NADPH + H+ (R01521, EC 1.1.1.47). Catalysed by glucose 1-dehydrogenase: J8C06_12525.
- beta-D-Glucose <=> beta-D-Glucose 6-phosphate. ATP + beta-D-Glucose <=> ADP + beta-D-Glucose 6-phosphate (R01600, EC 2.7.1.2). Catalysed by glucokinase: glk (J8C06_05590).
- beta-D-Glucose <=> beta-D-Glucose 6-phosphate. Polyphosphate + beta-D-Glucose <=> Polyphosphate + beta-D-Glucose 6-phosphate (R02187, EC 2.7.1.63). Catalysed by polyphosphate glucokinase: J8C06_05585.
- alpha-D-Glucose <=> alpha-D-Glucose 6-phosphate. ATP + alpha-D-Glucose <=> ADP + alpha-D-Glucose 6-phosphate (R01786, EC 2.7.1.2). Catalysed by glucokinase: glk.
- alpha-D-Glucose <=> alpha-D-Glucose 6-phosphate. Polyphosphate + alpha-D-Glucose <=> Polyphosphate + alpha-D-Glucose 6-phosphate (R02189, EC 2.7.1.63). Catalysed by polyphosphate glucokinase: J8C06_05585.
- Benzoyl phosphate <=> Benzoate. Benzoyl phosphate + H2O <=> Benzoate + Orthophosphate (R01421, EC 3.6.1.7). Catalysed by acylphosphatase: J8C06_12595.
- Pyridoxamine <=> Pyridoxal. Pyridoxamine + H2O + Oxygen <=> Pyridoxal + Ammonia + Hydrogen peroxide (R01710, EC 1.4.3.5). Catalysed by pyridoxamine 5'-phosphate oxidase: J8C06_01710.
- Pyridoxine <=> Pyridoxal. Pyridoxine + Oxygen <=> Pyridoxal + Hydrogen peroxide (R01711, EC 1.4.3.5). Catalysed by pyridoxamine 5'-phosphate oxidase: J8C06_01710.
- L-Homoserine <=> O-Phospho-L-homoserine. ATP + L-Homoserine <=> ADP + O-Phospho-L-homoserine (R01771, EC 2.7.1.39). Catalysed by homoserine kinase: thrB (J8C06_10865).
- O-Phospho-L-homoserine <=> L-Threonine. O-Phospho-L-homoserine + H2O <=> L-Threonine + Orthophosphate (R01466, EC 4.2.3.1). Catalysed by threonine synthase: J8C06_09685.
- L-Threonine <=> Glycine. L-Threonine <=> Glycine + Acetaldehyde (R00751, EC 4.1.2.48). Catalysed by threonine aldolase: J8C06_02145.
- L-Homoserine <=> L-Aspartate 4-semialdehyde. L-Homoserine + NAD+ <=> L-Aspartate 4-semialdehyde + NADH + H+ (R01773, EC 1.1.1.3). Catalysed by homoserine dehydrogenase: J8C06_02165.
- L-Homoserine <=> L-Aspartate 4-semialdehyde. L-Homoserine + NADP+ <=> L-Aspartate 4-semialdehyde + NADPH + H+ (R01775, EC 1.1.1.3). Catalysed by homoserine dehydrogenase: J8C06_02165.
- L-Homoserine <=> O-Succinyl-L-homoserine. Succinyl-CoA + L-Homoserine <=> CoA + O-Succinyl-L-homoserine (R01777, EC 2.3.1.46). Catalysed by homoserine O-acetyltransferase/O-succinyltransferase: J8C06_14375.
- (S)-Lactate <=> Pyruvate. (S)-Lactate + NAD+ <=> Pyruvate + NADH + H+ (R00703, EC 1.1.1.27). Catalysed by L-lactate dehydrogenase: J8C06_02040.
- LL-2,6-Diaminoheptanedioate <=> meso-2,6-Diaminoheptanedioate (R02735, EC 5.1.1.7). Catalysed by diaminopimelate epimerase: J8C06_09070.
- meso-2,6-Diaminoheptanedioate <=> L-Lysine. meso-2,6-Diaminoheptanedioate <=> L-Lysine + CO2 (R00451, EC 4.1.1.20). Catalysed by diaminopimelate decarboxylase: lysA (J8C06_04945).
- D-Allose 6-phosphate <=> D-Allulose 6-phosphate (R09030, EC 5.3.1.6). Catalysed by ribose 5-phosphate isomerase B: rpiB.
- 7-Methyl-3-oxo-6-octenoyl-CoA <=> 5-Methylhex-4-enoyl-CoA + Acetyl-CoA. 7-Methyl-3-oxo-6-octenoyl-CoA + CoA <=> 5-Methylhex-4-enoyl-CoA + Acetyl-CoA (R08091, EC 2.3.1.16). Catalysed by acetyl-CoA acyltransferase: J8C06_03440.
- (2E)-5-Methylhexa-2,4-dienoyl-CoA <=> 3-Hydroxy-5-methylhex-4-enoyl-CoA. (2E)-5-Methylhexa-2,4-dienoyl-CoA + H2O <=> 3-Hydroxy-5-methylhex-4-enoyl-CoA (R08093, EC 4.2.1.17). Catalysed by 3-hydroxyacyl-CoA dehydrogenase / enoyl-CoA hydratase / 3-hydroxybutyryl-CoA epimerase: J8C06_14640.
- 3-Hydroxy-5-methylhex-4-enoyl-CoA <=> 5-Methyl-3-oxo-4-hexenoyl-CoA. 3-Hydroxy-5-methylhex-4-enoyl-CoA + NAD+ <=> 5-Methyl-3-oxo-4-hexenoyl-CoA + NADH + H+ (R08094, EC 1.1.1.35). Catalysed by 3-hydroxyacyl-CoA dehydrogenase / enoyl-CoA hydratase / 3-hydroxybutyryl-CoA epimerase: J8C06_14640.
- 5-Methyl-3-oxo-4-hexenoyl-CoA <=> 3-Methylcrotonyl-CoA. 5-Methyl-3-oxo-4-hexenoyl-CoA + CoA <=> 3-Methylcrotonyl-CoA + Acetyl-CoA (R08095, EC 2.3.1.16). Catalysed by acetyl-CoA acyltransferase: J8C06_03440.
- O-Phospho-L-serine <=> 3-Phosphonooxypyruvate. O-Phospho-L-serine + 2-Oxoglutarate <=> 3-Phosphonooxypyruvate + L-Glutamate (R04173, EC 2.6.1.52). Catalysed by phosphoserine aminotransferase: serC (J8C06_05955).
- Protoanemonin <=> cis-Acetylacrylate. Protoanemonin + H2O <=> cis-Acetylacrylate (R05510, EC 3.1.1.45). Catalysed by carboxymethylenebutenolidase: J8C06_12960.
- cis-4-Carboxymethylenebut-2-en-4-olide <=> 2-Maleylacetate. cis-4-Carboxymethylenebut-2-en-4-olide + H2O <=> 2-Maleylacetate (R03893, EC 3.1.1.45). Catalysed by carboxymethylenebutenolidase: J8C06_12960.
- 1,2-Dichloroethane <=> 2-Chloroethanol. 1,2-Dichloroethane + H2O <=> 2-Chloroethanol + Hydrochloric acid (R05284, EC 3.8.1.5). Catalysed by haloalkane dehalogenase: J8C06_05760.
- Chloroacetaldehyde <=> Chloroacetic acid. Chloroacetaldehyde + NAD+ + H2O <=> Chloroacetic acid + NADH + H+ (R05286, EC 1.2.1.3). Catalysed by aldehyde dehydrogenase (NAD+): J8C06_12885.
- trans-1,3-Dichloropropene <=> trans-3-Chloro-2-propene-1-ol. trans-1,3-Dichloropropene + H2O <=> trans-3-Chloro-2-propene-1-ol + Hydrochloric acid (R05367, EC 3.8.1.5). Catalysed by haloalkane dehalogenase: J8C06_05760.
- trans-3-Chloro-2-propene-1-ol <=> trans-3-Chloroallyl aldehyde. trans-3-Chloro-2-propene-1-ol + NAD+ <=> trans-3-Chloroallyl aldehyde + NADH + H+ (R05233, EC 1.1.1.1). Catalysed by alcohol dehydrogenase, propanol-preferring: adhP.
- trans-3-Chloroallyl aldehyde <=> trans-3-Chloroacrylic acid. trans-3-Chloroallyl aldehyde + H2O <=> trans-3-Chloroacrylic acid + 2 H+ (R05237, EC 1.2.1.3). Catalysed by aldehyde dehydrogenase (NAD+): J8C06_12885.
- cis-1,3-Dichloropropene <=> cis-3-Chloro-2-propene-1-ol. cis-1,3-Dichloropropene + H2O <=> cis-3-Chloro-2-propene-1-ol + Hydrochloric acid (R05368, EC 3.8.1.5). Catalysed by haloalkane dehalogenase: J8C06_05760.
- cis-3-Chloro-2-propene-1-ol <=> cis-3-Chloroallyl aldehyde. cis-3-Chloro-2-propene-1-ol + NAD+ <=> cis-3-Chloroallyl aldehyde + NADH + H+ (R05234, EC 1.1.1.1). Catalysed by alcohol dehydrogenase, propanol-preferring: adhP.
- cis-3-Chloroallyl aldehyde <=> cis-3-Chloroacrylic acid. cis-3-Chloroallyl aldehyde + H2O <=> cis-3-Chloroacrylic acid + 2 H+ (R05238, EC 1.2.1.3). Catalysed by aldehyde dehydrogenase (NAD+): J8C06_12885.
- 1,3,4,6-Tetrachloro-1,4-cyclohexadiene <=> 2,4,5-Trichloro-2,5-cyclohexadiene-1-ol. 1,3,4,6-Tetrachloro-1,4-cyclohexadiene + H2O <=> 2,4,5-Trichloro-2,5-cyclohexadiene-1-ol + Hydrochloric acid (R05369, EC 3.8.1.5). Catalysed by haloalkane dehalogenase: J8C06_05760.
- 2,4,5-Trichloro-2,5-cyclohexadiene-1-ol <=> 2,5-Dichloro-2,5-cyclohexadiene-1,4-diol. 2,4,5-Trichloro-2,5-cyclohexadiene-1-ol + H2O <=> 2,5-Dichloro-2,5-cyclohexadiene-1,4-diol + Hydrochloric acid (R05370, EC 3.8.1.5). Catalysed by haloalkane dehalogenase: J8C06_05760.
- Phenylacetaldehyde <=> Phenylacetic acid. Phenylacetaldehyde + NAD+ + H2O <=> Phenylacetic acid + NADH + H+ (R02536, EC 1.2.1.39). Catalysed by phenylacetaldehyde dehydrogenase: J8C06_14460.
- Benzoylacetyl-CoA <=> Benzoyl-CoA. Benzoylacetyl-CoA + CoA <=> Benzoyl-CoA + Acetyl-CoA (R05506, EC 2.3.1.16). Catalysed by acetyl-CoA acyltransferase: J8C06_03440.
- cis-2-Chloro-4-carboxymethylenebut-2-en-1,4-olide <=> 2-Chloromaleylacetate. cis-2-Chloro-4-carboxymethylenebut-2-en-1,4-olide + H2O <=> 2-Chloromaleylacetate (R05511, EC 3.1.1.45). Catalysed by carboxymethylenebutenolidase: J8C06_12960.
- trans-4-Carboxymethylenebut-2-en-4-olide <=> 2-Maleylacetate. trans-4-Carboxymethylenebut-2-en-4-olide + H2O <=> 2-Maleylacetate (R06838, EC 3.1.1.45). Catalysed by carboxymethylenebutenolidase: J8C06_12960.
- Ferulate <=> Feruloyl-CoA. Ferulate + CoA + ATP <=> Feruloyl-CoA + Products of ATP breakdown (R05744, EC 6.2.1.34). Catalysed by trans-feruloyl-CoA synthase: J8C06_13615, J8C06_13630.
- 2,5-Dichloro-carboxymethylenebut-2-en-4-olide <=> 2,5-Dichloro-4-oxohex-2-enedioate. 2,5-Dichloro-carboxymethylenebut-2-en-4-olide + H2O <=> 2,5-Dichloro-4-oxohex-2-enedioate (R06835, EC 3.1.1.45). Catalysed by carboxymethylenebutenolidase: J8C06_12960.
- 1-Hydroxymethylnaphthalene <=> 1-Naphthaldehyde. 1-Hydroxymethylnaphthalene + NAD+ <=> 1-Naphthaldehyde + NADH + H+ (R06917, EC 1.1.1.1). Catalysed by alcohol dehydrogenase, propanol-preferring: adhP.
- (2-Naphthyl)methanol <=> 2-Naphthaldehyde. (2-Naphthyl)methanol + NAD+ <=> 2-Naphthaldehyde + NADH + H+ (R06927, EC 1.1.1.1). Catalysed by alcohol dehydrogenase, propanol-preferring: adhP.
- 2-Phenylacetamide <=> Phenylacetic acid. 2-Phenylacetamide + H2O <=> Phenylacetic acid + Ammonia (R02540, EC 3.5.1.4). Catalysed by amidase: J8C06_06045.
- beta-1,2,3,4,5,6-Hexachlorocyclohexane <=> beta-2,3,4,5,6-Pentachlorocyclohexanol. beta-1,2,3,4,5,6-Hexachlorocyclohexane + H2O <=> beta-2,3,4,5,6-Pentachlorocyclohexanol + Hydrochloric acid (R07669, EC 3.8.1.5). Catalysed by haloalkane dehalogenase: J8C06_05760.
- beta-2,3,4,5,6-Pentachlorocyclohexanol <=> beta-2,3,5,6-Tetrachloro-1,4-cyclohexanediol. beta-2,3,4,5,6-Pentachlorocyclohexanol + H2O <=> beta-2,3,5,6-Tetrachloro-1,4-cyclohexanediol + Hydrochloric acid (R07670, EC 3.8.1.5). Catalysed by haloalkane dehalogenase: J8C06_05760.
- Benzamide <=> Benzoate. Benzamide + H2O <=> Benzoate + Ammonia (R05590, EC 3.5.1.4). Catalysed by amidase: J8C06_06045.
- Links (R)-(+)-Citronellal and Citronellate. (R)-(+)-Citronellal + NAD+ + H2O <=> Citronellate + NADH + H+ (R08087, EC 1.2.1.-). Catalysed by citronellol/citronellal dehydrogenase: J8C06_10125.
- Citronellyl-CoA <=> Geranoyl-CoA. Citronellyl-CoA + Acceptor <=> Geranoyl-CoA + Reduced acceptor (R08089, EC 1.3.99.-). Catalysed by citronellyl-CoA dehydrogenase: J8C06_02385.
- Links (S)-(-)-Citronellal and Citronellate. (S)-(-)-Citronellal + NAD+ + H2O <=> Citronellate + NADH + H+ (R08096, EC 1.2.1.-). Catalysed by citronellol/citronellal dehydrogenase: J8C06_10125.
- 5-Fluoromuconolactone <=> 2-Maleylacetate. 5-Fluoromuconolactone + H2O <=> 2-Maleylacetate + Hydrofluoric acid (R08120, EC 3.1.1.45). Catalysed by carboxymethylenebutenolidase: J8C06_12960.
- 4-Fluoromuconolactone <=> 2-Maleylacetate. 4-Fluoromuconolactone + H2O <=> 2-Maleylacetate + Hydrofluoric acid (R08121, EC 3.1.1.45). Catalysed by carboxymethylenebutenolidase: J8C06_12960.
- 2,3,5-Trichlorodienelactone <=> 2,3,5-Trichloromaleylacetate. 2,3,5-Trichlorodienelactone + H2O <=> 2,3,5-Trichloromaleylacetate (R09136, EC 3.1.1.45). Catalysed by carboxymethylenebutenolidase: J8C06_12960.
- 3-Chloro-2-methyldienelactone <=> 3-Chloro-2-methylmaleylacetate. 3-Chloro-2-methyldienelactone + H2O <=> 3-Chloro-2-methylmaleylacetate (R09220, EC 3.1.1.45). Catalysed by carboxymethylenebutenolidase: J8C06_12960.
- 2-Chloro-5-methyl-cis-dienelactone <=> 2-Chloro-5-methylmaleylacetate. 2-Chloro-5-methyl-cis-dienelactone + H2O <=> 2-Chloro-5-methylmaleylacetate (R09222, EC 3.1.1.45). Catalysed by carboxymethylenebutenolidase: J8C06_12960.
- Links beta-Citronellol and (R)-(+)-Citronellal. beta-Citronellol + NAD+ <=> (R)-(+)-Citronellal + NADH + H+ (R10125, EC 1.1.1.-). Catalysed by citronellol/citronellal dehydrogenase: J8C06_10125.
- Links (-)-Citronellol and (S)-(-)-Citronellal. (-)-Citronellol + NAD+ <=> (S)-(-)-Citronellal + NADH + H+ (R10126, EC 1.1.1.-). Catalysed by citronellol/citronellal dehydrogenase: J8C06_10125.
- 3,24-Dioxocholest-4-en-26-oyl-CoA <=> 3-Oxochol-4-en-24-oyl-CoA. 3,24-Dioxocholest-4-en-26-oyl-CoA + CoA <=> 3-Oxochol-4-en-24-oyl-CoA + Propanoyl-CoA (R13467, EC 2.3.1.16). Catalysed by acetyl-CoA acyltransferase: J8C06_03440.
- 3,22-Dioxochol-4-en-24-oyl-CoA <=> 3-Oxopregnene-20-carboxyl-CoA. 3,22-Dioxochol-4-en-24-oyl-CoA + CoA <=> 3-Oxopregnene-20-carboxyl-CoA + Acetyl-CoA (R13471, EC 2.3.1.16). Catalysed by acetyl-CoA acyltransferase: J8C06_03440.
- 3-[(3aS,4S,5R,7aS)-5-Hydroxy-7a-methyl-1-oxooctahydro-1H-inden-4-yl]-3-oxopropanoyl-CoA <=> (3aS,4S,5R,7aS)-5-Hydroxy-7a-methyl-1-oxooctahydro-1H-indene-4-carboxyl-CoA + Acetyl-CoA. 3-[(3aS,4S,5R,7aS)-5-Hydroxy-7a-methyl-1-oxooctahydro-1H-inden-4-yl]-3-oxopropanoyl-CoA + CoA <=> (3aS,4S,5R,7aS)-5-Hydroxy-7a-methyl-1-oxooctahydro-1H-indene-4-carboxyl-CoA + Acetyl-CoA (R13479, EC 2.3.1.16). Catalysed by acetyl-CoA acyltransferase: J8C06_03440.
- 9-Carboxy-6-methyl-3,7-dioxononanoyl-CoA <=> 7-Carboxy-4-methyl-5-oxoheptanoyl-CoA. 9-Carboxy-6-methyl-3,7-dioxononanoyl-CoA + CoA <=> 7-Carboxy-4-methyl-5-oxoheptanoyl-CoA + Acetyl-CoA (R13483, EC 2.3.1.16). Catalysed by acetyl-CoA acyltransferase: J8C06_03440.

Modules complete in this genome:
- Pentose phosphate pathway (Pentose phosphate cycle) (M00004)
- Pentose phosphate pathway, oxidative phase, glucose-6P => ribulose-5P (M00006)
- Pentose phosphate pathway, non-oxidative phase, fructose-6P => ribose-5P (M00007)
- Phosphate acetyltransferase-acetate kinase pathway, acetyl-CoA => acetate (M00579)
- CAM (Crassulacean acid metabolism), dark (M00168)
- CAM (Crassulacean acid metabolism), light (M00169)

Related pathways:
- Glycolysis / Gluconeogenesis; Citrate cycle (TCA cycle); Pentose phosphate pathway; Fructose and mannose metabolism; Ascorbate and aldarate metabolism; Purine metabolism; Glycine, serine and threonine metabolism; Lysine biosynthesis; Lysine degradation; Tyrosine metabolism; Phenylalanine metabolism; Chlorocyclohexane and chlorobenzene degradation; Benzoate degradation; Fluorobenzoate degradation; Inositol phosphate metabolism; Pyruvate metabolism; Toluene degradation; Chloroalkane and chloroalkene degradation; Naphthalene degradation; Aminobenzoate degradation; Glyoxylate and dicarboxylate metabolism; Styrene degradation; Methane metabolism; Carbon fixation by Calvin cycle; Other carbon fixation pathways; Vitamin B6 metabolism; Nicotinate and nicotinamide metabolism; Limonene degradation; Pinene, camphor and geraniol degradation; Nitrogen metabolism; Sulfur metabolism; Caprolactam degradation
